Cationic antimicrobial peptide (CAMP) resistance - Pseudomonas sp. MRSN12121
KEGG pathway psem01503
Organism: Pseudomonas sp. MRSN12121 (Prokaryotes > Bacteria > other Gammaproteobacteria > Pseudomonas)
Derived from the reference map by orthology, which does not show that the pathway is active here.
Class: Human Diseases > Drug resistance: antimicrobial

Cationic antimicrobial peptides (CAMPs) play an important role in host defense against microbial infection and are key components of the innate immune response. These are found among all classes of life ranging from prokaryotes to humans. In addition to the natural peptides, thousands of synthetic variants have been produced. CAMPs weaken the integrity of the bacterial inner and outer membranes and subsequently kill bacterial cells. On the other hand, bacteria have developed a number of mechanisms against CAMPs. These resistance mechanisms include decreased affinity to CAMPs by substitution of anionic cell surface constituents with cationic molecules; biosynthesis and crosslinking of cell envelope components; external trapping mechanisms that bind or neutralize the CAMPs by direct secretion of proteins, or the release of CAMPs binding molecules from the host cell surface; membrane efflux pumps; and production of peptidases.

## Interactions and regulation (reference wiring, genes placed by orthology)
- C18G peptide activates TO66_23335 [phoQ].
- TO66_23335 [phoQ] activates TO66_23340 [phoP].
- TO66_23340 [phoP] induces expression of TO66_15080 [arnB], TO66_15075 [arnC], TO66_15070 [arnA], TO66_15065 [arnD], TO66_15060 [arnT]/TO66_15085 [arnT], TO66_15055 [arnE] and TO66_15050 [arnF].
- Polymyxin B (INN)/Colistin (INN) activates TO66_12910 [parS].
- TO66_12910 [parS] activates TO66_12905 [parR].
- TO66_12905 [parR] induces expression of TO66_15080 [arnB], TO66_15075 [arnC], TO66_15070 [arnA], TO66_15065 [arnD], TO66_15060 [arnT]/TO66_15085 [arnT], TO66_15055 [arnE] and TO66_15050 [arnF].
- TO66_12160 [prtC]/TO66_16540 [prtC] inhibits LL-37.
- TO66_07885 [cpxR] induces expression of TO66_02700 [amiABC]/TO66_31345 [amiABC], TO66_22400 [ldtA_B_C_E], TO66_07200 [degP], TO66_00420 [dsbA]/TO66_19395 [dsbA] and TO66_07645 [PPIA].
- TO66_06760 [acrA] group (TO66_06760 [acrA], TO66_12435 [acrA], TO66_17240 [acrA], TO66_24730 [acrA]) binds TO66_06755 [acrB] group (TO66_06755 [acrB], TO66_12440 [acrB], TO66_17245 [acrB], TO66_24735 [acrB]).
- The complex of TO66_06760 [acrA] group + TO66_06755 [acrB] group binds TO66_02570 [tolC] group (TO66_02570 [tolC], TO66_15170 [tolC], TO66_18940 [tolC], TO66_19180 [tolC], TO66_24310 [tolC]).
- TO66_05955 [lpxA] activates KDO2-lipid A.

## Genes
- TO66_23335: histidine kinase [K07637; EC 2.7.13.3]
- TO66_23340: transcriptional regulator [K07660]
- TO66_12910: ATPase [K18072; EC 2.7.13.3]
- TO66_12905: transcriptional regulator [K18073]
- TO66_15080: UDP-4-amino-4-deoxy-L-arabinose-oxoglutarate aminotransferase [K07806; EC 2.6.1.87]
- TO66_15075: UDP phosphate 4-deoxy-4-formamido-L-arabinose transferase [K10012; EC 2.4.2.53]
- TO66_15070: UDP-4-amino-4-deoxy-L-arabinose formyltransferase [K10011; EC 2.1.2.13, 1.1.1.305]
- TO66_15065: 4-deoxy-4-formamido-L-arabinose-phospho-UDP deformylase [K13014; EC 3.5.1.-]
- TO66_15060: 4-amino-4-deoxy-L-arabinose transferase [K07264; EC 2.4.2.43]
- TO66_15085: 4-amino-4-deoxy-L-arabinose transferase [K07264; EC 2.4.2.43]
- TO66_15055: 4-amino-4-deoxy-L-arabinose-phospho-UDP flippase [K12962]
- TO66_15050: 4-amino-4-deoxy-L-arabinose-phospho-UDP flippase [K12963]
- TO66_07365: membrane protein [K03760; EC 2.7.8.43]
- TO66_19465: hydrolase [K03760; EC 2.7.8.43]
- TO66_12160: serine 3-dehydrogenase [K01406; EC 3.4.24.40]
- TO66_16540: serine 3-dehydrogenase [K01406; EC 3.4.24.40]
- TO66_07885: chemotaxis protein CheY [K07662]
- TO66_02700: N-acetylmuramoyl-L-alanine amidase [K01448; EC 3.5.1.28]
- TO66_31345: N-acetylmuramoyl-L-alanine amidase [K01448; EC 3.5.1.28]
- TO66_22400: ErfK/YbiS/YcfS/YnhG family protein [K19236]
- TO66_07200: serine peptidase [K04771; EC 3.4.21.107]
- TO66_00420: thiol:disulfide interchange protein [K03673; EC 1.8.4.15]
- TO66_19395: thiol:disulfide interchange protein [K03673; EC 1.8.4.15]
- TO66_07645: peptidylprolyl isomerase [K03767; EC 5.2.1.8]
- TO66_06760: antibiotic transporter [K03585]
- TO66_12435: RND transporter MFP subunit [K03585]
- TO66_17240: RND transporter [K03585]
- TO66_24730: RND transporter [K03585]
- TO66_06755: multidrug transporter [K18138]
- TO66_12440: RND transporter [K18138]
- TO66_17245: acriflavine resistance protein B [K18138]
- TO66_24735: acriflavine resistance protein B [K18138]
- TO66_02570: channel protein TolC [K12340]
- TO66_15170: membrane protein [K12340]
- TO66_18940: channel protein TolC [K12340]
- TO66_19180: channel protein TolC [K12340]
- TO66_24310: membrane protein [K12340]
- TO66_05955: UDP-N-acetylglucosamine acyltransferase [K00677; EC 2.3.1.129]
- TO66_06370: membrane protein [K14205; EC 2.3.2.3]
